Glycolysis/gluconeogenesis in Prevotella oralis HGA0225
Subsystem of AGORA2 Prevotella oralis HGA0225, a genome-scale metabolic model of Prevotella oralis HGA0225, version 2.01. It holds 28 reactions and 39 genes.
Reactions are grouped by the subsystem they have in other AGORA2 strains.

- H2O + Salicin 6-phosphate -> 2-(Hydroxymethyl)phenol + D-Glucose 6-phosphate in the cytoplasm. 6-phospho-beta-glucosidase (EC 3.2.1.86), no gene assigned.
- D-Glucose 6-phosphate <-> beta-D-glucose 6-phosphate in the cytoplasm. alpha-D-Glucose 6-phosphate ketol-isomerase (EC 5.3.1.9), encoded by WP_004369848.1 or HMPREF1475_RS03755.
- beta-D-glucose 6-phosphate <-> D-Fructose 6-phosphate in the cytoplasm. beta-D-Glucose 6-phosphate ketol-isomerase (EC 5.3.1.9), encoded by HMPREF1475_RS03755 or WP_004369848.1.
- ATP + D-Fructose 6-phosphate -> ADP + D-Fructose 1,6-bisphosphate + H+ in the cytoplasm. Phosphofructokinase (EC 2.7.1.11), encoded by 1203550.3.119_22.peg.
- D-Fructose 1,6-bisphosphate <-> Dihydroxyacetone phosphate + Glyceraldehyde 3-phosphate in the cytoplasm. Fructose-Bisphosphate Aldolase (EC 4.1.2.13), encoded by 1203550.3.1045_5.peg or 1203550.3.1663_4.peg.
- Dihydroxyacetone phosphate <-> Glyceraldehyde 3-phosphate in the cytoplasm. Triose-Phosphate Isomerase (EC 5.3.1.1), encoded by 1203550.3.1993_45.peg.
- Glyceraldehyde 3-phosphate + NAD+ + phosphate <-> 3-Phospho-D-glyceroyl phosphate + H+ + NADH in the cytoplasm. Glyceraldehyde-3-Phosphate Dehydrogenase (EC 1.2.1.12, 1.2.1.59), no gene assigned.
- 3-Phospho-D-glyceroyl phosphate <-> 2,3-bisphosphonato-D-glycerate(5-) + H+ in the cytoplasm. Diphosphoglyceromutase (EC 5.4.2.4), encoded by HMPREF1475_RS10865.
- 3-Phospho-D-glycerate + ATP <-> 3-Phospho-D-glyceroyl phosphate + ADP in the cytoplasm. Phosphoglycerate Kinase (EC 2.7.2.3), encoded by 1203550.3.506_30.peg.
- D-Fructose 6-phosphate + Diphosphate -> D-Fructose 1,6-bisphosphate + H+ + phosphate in the cytoplasm. Pyrophosphate--fructose 6-phosphate 1-phosphotransferase, beta subunit (EC 2.7.1.90), encoded by 1203550.3.194_26.peg.
- D-Glucose 6-phosphate <-> D-Fructose 6-phosphate in the cytoplasm. Glucose-6-Phosphate Isomerase (EC 5.3.1.9), encoded by 1203550.3.809_27.peg.
- beta D-Glucose 1-phosphate <-> beta-D-glucose 6-phosphate in the cytoplasm. phosphoglucomutase (EC 5.4.2.2), encoded by HMPREF1475_RS03760 or WP_004369847.1 or HMPREF1475_RS03760 or WP_004369847.1.
- D-Glucose 1-phosphate <-> D-Glucose 6-phosphate in the cytoplasm. Phosphoglucomutase (EC 5.4.2.2, 5.4.2.5, 5.4.2.8), encoded by WP_004370208.1 or HMPREF1475_RS02290 or HMPREF1475_RS03760 or WP_004369847.1.
- Acetate + ATP + CoA -> Acetyl-CoA + AMP + Diphosphate in the cytoplasm. Acetyl Coenzyme A Synthetase (EC 6.2.1.1), no gene assigned.
- alpha-D-Hexose 1-phosphate <-> alpha-D-Hexose 6-phosphate in the cytoplasm. alpha-D-Hexose 1-phosphate 1,6-phosphomutase, encoded by WP_004369847.1 or HMPREF1475_RS03760.
- D-Glycerate 2-phosphate <-> H2O + Phosphoenolpyruvate in the cytoplasm. Enolase (EC 4.2.1.11), encoded by 1203550.3.1382_3.peg.
- ADP + H+ + Phosphoenolpyruvate -> ATP + Pyruvate in the cytoplasm. Pyruvate Kinase (EC 2.7.1.40), encoded by 1203550.3.293_36.peg.
- ATP + phosphate + Pyruvate -> AMP + H+ + Phosphoenolpyruvate + Diphosphate in the cytoplasm. Pyruvate,phosphate dikinase. (EC 2.7.9.1), encoded by WP_036859167.1 or HMPREF1475_RS02565.
- ATP + H2O + Pyruvate -> AMP + 2 H+ + Phosphoenolpyruvate + phosphate in the cytoplasm. phosphoenolpyruvate synthase (EC 2.7.9.2), encoded by HMPREF1475_RS04870 or WP_004369574.1 or WP_004368085.1.
- ATP + D-Fructose 1-phosphate -> ADP + D-Fructose 1,6-bisphosphate + H+ in the cytoplasm. fructose-1-phosphate kinase (EC 2.7.1.56), encoded by WP_016665112.1 or HMPREF1475_RS01255.
- D-Glucose 1-phosphate + H2O <-> D-glucose + phosphate in the cytoplasm. Glucose-1-phosphatase (EC 3.1.3.10), encoded by WP_004369411.1.
- beta D-glucose <-> D-glucose in the cytoplasm. aldose 1-epimerase (glucose), reversible (EC 5.1.3.3), encoded by HMPREF1475_RS01260 or HMPREF1475_RS01245.
- ATP + D-glucose -> ADP + D-Glucose 6-phosphate + H+ in the cytoplasm. Hexokinase (D-Glucose:ATP) (EC 2.7.1.1, 2.7.1.2), encoded by WP_004370512.1 or HMPREF1475_RS01045.
- ATP + beta D-glucose -> ADP + beta-D-glucose 6-phosphate + H+ in the cytoplasm. ATPD-glucose 6-phosphotransferase (EC 2.7.1.1), encoded by HMPREF1475_RS01045 or WP_004370512.1.
- dihydrolipoamide + NAD+ -> H+ + lipoamide + NADH in the cytoplasm. pyruvate dehydrogenase (dihydrolipoamide dehydrogenase) (EC 1.8.1.4), encoded by HMPREF1475_RS00780 or HMPREF1475_RS09065.
- 3-Phospho-D-erythronate <-> H2O + Phosphoenol-4-deoxy-3-tetrulosonate in the cytoplasm. 3-Phospho-D-erythronate hydro-lyase, encoded by HMPREF1475_RS03695 or WP_016665238.1.
- ATP + D-Tagatose 6-phosphate -> ADP + H+ + D-Tagatose 1,6-biphosphate in the cytoplasm. Phosphofructokinase (EC 2.7.1.11), encoded by HMPREF1475_RS00600 or WP_004370607.1 or HMPREF1475_RS06650 or HMPREF1475_RS06645 or WP_036859106.1 or HMPREF1475_RS01255 or WP_016665112.1.
- D-Glycerate 2-phosphate <-> 3-Phospho-D-glycerate in the cytoplasm. Phosphoglycerate Mutase (EC 5.4.2.1, 5.4.2.11, 5.4.2.12), encoded by 1203550.3.1297_33.peg or 1203550.3.730_33.peg.

Genes: WP_004369847.1, HMPREF1475_RS03760, HMPREF1475_RS10865, 1203550.3.1382_3.peg, 1203550.3.1045_5.peg, 1203550.3.1663_4.peg, WP_016665112.1, HMPREF1475_RS01255, WP_004369411.1, WP_004369848.1, HMPREF1475_RS03755, HMPREF1475_RS01260, HMPREF1475_RS01245, WP_004370512.1, HMPREF1475_RS01045, HMPREF1475_RS00780, HMPREF1475_RS09065, HMPREF1475_RS03695, WP_016665238.1, 1203550.3.119_22.peg, 1203550.3.194_26.peg, HMPREF1475_RS00600, WP_004370607.1, HMPREF1475_RS06650, HMPREF1475_RS06645, WP_036859106.1, 1203550.3.809_27.peg, 1203550.3.506_30.peg, 1203550.3.1297_33.peg, 1203550.3.730_33.peg, WP_004370208.1, HMPREF1475_RS02290, WP_036859167.1, HMPREF1475_RS02565, HMPREF1475_RS04870, WP_004369574.1, WP_004368085.1, 1203550.3.293_36.peg, 1203550.3.1993_45.peg